One subsystem of AGORA2 Bacillus amyloliquefaciens FZB42, a genome-scale metabolic model of Bacillus amyloliquefaciens FZB42, version 2.01: 23 reactions and 26 genes.

1. aspartate kinase, irreversible
   L-aspartate + ATP => 4-Phospho-L-aspartate + ADP  (cytosol)
   Genes: 326423.5.1669.peg or 326423.5.2588.peg or 326423.5.373.peg

2. aspartate-semialdehyde dehydrogenase, EC 1.2.1.11
   L-Aspartate 4-semialdehyde + NADP+ + phosphate <=> 4-Phospho-L-aspartate + H+ + NADPH  (cytosol)
   Genes: 326423.5.1668_2.peg
   MetaNetX MNXR832

3. betaine-aldehyde dehydrogenase, EC 1.2.1.8
   betaine aldehyde + H2O + NAD+ => glycine betaine + 2 H+ + NADH  (cytosol)
   Genes: menC [RBAM_RS14050]
   Rhea 15308; KEGG R02565; MetaNetX MNXR96237

4. betaine-aldehyde dehydrogenase, EC 1.2.1.8
   betaine aldehyde + H2O + NADP+ => glycine betaine + 2 H+ + NADPH  (cytosol)
   Genes: menC [RBAM_RS14050]
   Rhea 30070; KEGG R02566; MetaNetX MNXR96238

5. homoserine dehydrogenase (NADH), EC 1.1.1.3
   L-homoserine + NAD+ <=> L-Aspartate 4-semialdehyde + H+ + NADH  (cytosol)
   Genes: 326423.5.2975.peg
   MetaNetX MNXR3044

6. homoserine dehydrogenase (NADPH), EC 1.1.1.3
   L-homoserine + NADP+ <=> L-Aspartate 4-semialdehyde + H+ + NADPH  (cytosol)
   Genes: 326423.5.2975.peg
   MetaNetX MNXR3045

7. homoserine kinase, EC 2.7.1.39
   ATP + L-homoserine => ADP + H+ + O-phosphonato-L-homoserine(2-)  (cytosol)
   Genes: 326423.5.2973_6.peg or 326423.5.672_6.peg
   Rhea 13988; KEGG R01771; MetaNetX MNXR100737

8. Threonine Synthase, EC 4.2.3.1
   H2O + O-phosphonato-L-homoserine(2-) => phosphate + L-threonine  (cytosol)
   Genes: 326423.5.2974.peg
   KEGG R01466; MetaNetX MNXR104846

9. L-threonine dehydrogenase, EC 1.1.1.103
   NAD+ + L-threonine => L-2-amino-3-oxobutanoic acid + H+ + NADH  (cytosol)
   Genes: 326423.5.1693.peg
   MetaNetX MNXR69968

10. glycine C-acetyltransferase, EC 2.3.1.29
   Acetyl-CoA + Glycine <=> L-2-amino-3-oxobutanoic acid + CoA  (cytosol)
   Genes: 326423.5.1694_4.peg
   MetaNetX MNXR69171

11. L-Threonine Deaminase, EC 4.3.1.19
   L-threonine => 2-Oxobutanoate + Ammonium  (cytosol)
   Genes: 326423.5.2006_3.peg
   KEGG R00996; MetaNetX MNXR104714

12. 3-Phospho-D-glycerateNAD+ 2-oxidoreductase, EC 1.1.1.95
   3-Phospho-D-glycerate + NAD+ <=> 3-phosphonatooxypyruvate(3-) + H+ + NADH  (cytosol)
   Genes: 326423.5.1888.peg or 326423.5.2139.peg
   MetaNetX MNXR4184

13. Phosphoserine Transaminase, EC 2.6.1.52
   3-phosphonatooxypyruvate(3-) + L-glutamate => 2-Oxoglutarate + O-Phospho-L-serine  (cytosol)
   Genes: 326423.5.998_2.peg
   Rhea 14332; KEGG R04173; MetaNetX MNXR103225

14. Phosphoserine Phosphatase (L-Serine), EC 3.1.3.3
   H2O + O-Phospho-L-serine => phosphate + L-serine  (cytosol)
   Genes: 326423.5.482_9.peg
   Rhea 21211; KEGG R00582; MetaNetX MNXR103260

15. glycine hydroxymethyltransferase
   L-serine + 5,6,7,8-Tetrahydrofolate => Glycine + H2O + 5,10-Methylenetetrahydrofolate  (cytosol)
   Genes: 326423.5.3458.peg

16. glycine-cleavage complex, EC 1.4.4.2
   Glycine + H+ + Lipoylprotein => S-Aminomethyldihydrolipoylprotein + CO2  (cytosol)
   Genes: RBAM_RS11385 or alr [RBAM_RS11390]
   MetaNetX MNXR55549

17. glycine cleavage complex, EC 2.1.2.10
   S-Aminomethyldihydrolipoylprotein + 5,6,7,8-Tetrahydrofolate => Dihydrolipolprotein + 5,10-Methylenetetrahydrofolate + Ammonium  (cytosol)
   Genes: yunB [RBAM_RS14910] and spo0A [RBAM_RS11395]
   MetaNetX MNXR82977

18. glycine-cleavage complex, EC 1.8.1.4
   Dihydrolipolprotein + NAD+ => H+ + Lipoylprotein + NADH  (cytosol)
   Genes: (unknown gene and yunB [RBAM_RS14910]) or (RBAM_RS11385 and alr [RBAM_RS11390] and yunB [RBAM_RS14910])
   MetaNetX MNXR2572

19. serine-pyruvate aminotransferase, EC 2.6.1.51
   Pyruvate + L-serine <=> L-alanine + 3-hydroxypyruvate  (cytosol)
   Genes: RBAM_RS14755 and RBAM_RS14755
   KEGG R00585; MetaNetX MNXR104504

20. glycerate dehydrogenase, EC 1.1.1.29
   H+ + 3-hydroxypyruvate + NADH <=> D-glycerate + NAD+  (cytosol)
   Genes: RBAM_RS09360 or lutP [RBAM_RS15940]
   MetaNetX MNXR2769

21. Glycerate dehydrogenase (NADP), EC 1.1.1.79, 1.1.1.81
   H+ + 3-hydroxypyruvate + NADPH <=> D-glycerate + NADP+  (cytosol)
   Genes: lutP [RBAM_RS15940] or RBAM_RS09360
   MetaNetX MNXR3016

22. phosphoserine phosphatase (d_Serine), EC 3.1.3.3
   H2O + D-O-Phosphoserine => phosphate + D-serine  (cytosol)
   Genes: rsbW [RBAM_RS02540]
   MetaNetX MNXR4485

23. d_Serine deaminase, EC 4.3.1.18
   D-serine => Ammonium + Pyruvate  (cytosol)
   Genes: sigF [RBAM_RS10890]
   MetaNetX MNXR84189

Subsystem: Glycine, serine, alanine, and threonine metabolism